TCA cycle in Mesorhizobium ciceri ca181
Subsystem of EMBL GEMs Mesorhizobium ciceri ca181, a genome-scale metabolic model of Mesorhizobium ciceri ca181. It holds 3 reactions and 4 genes.
The model file names no subsystems; reactions are grouped by the subsystem or pathway that their identifiers have in BiGG, VMH, KEGG or MetaCyc, so a group may be only a fragment of its pathway.

1. Pyruvate carboxylase, EC 6.4.1.1
   ATP + Bicarbonate + Pyruvate → ADP + H+ + Oxaloacetate + Phosphate  (cytosol)
   Genes: WP_029348953.1

2. Pyruvate dehydrogenase (dihydrolipoamide dehydrogenase) reversible, EC 1.8.1.4
   Nicotinamide adenine dinucleotide + Dihydrolipoamide → H+ + Nicotinamide adenine dinucleotide - reduced + Lipoamide  (cytosol)
   Genes: WP_029349367.1 or WP_029352332.1

3. Oxoglutarate dehydrogenase (lipoamide), EC 1.2.4.2
   2-Oxoglutarate + H+ + Lipoamide ⇌ CO2 + S Succinyldihydrolipoamide  (cytosol)
   Genes: WP_029349375.1